Biosynthesis of amino acids - Nonlabens ulvanivorans
KEGG pathway nul01230
Organism: Nonlabens ulvanivorans (Prokaryotes > Bacteria > Bacteroidota > Nonlabens)
Derived from the reference map by orthology, which does not show that the pathway is active here.
Only part of this genome's gene assignments is listed here.
Class: Pathway map

## Lysine biosynthesis, DAP aminotransferase pathway, aspartate => lysine (module M00527, complete in this genome)
1) L-Aspartate => 4-Phospho-L-aspartate. ATP + L-Aspartate <=> ADP + 4-Phospho-L-aspartate (R00480, EC 2.7.2.4). Catalysed by aspartate kinase: R1T42_04090, R1T42_13365; bifunctional aspartokinase / homoserine dehydrogenase 1: R1T42_13645.
2) 4-Phospho-L-aspartate => L-Aspartate 4-semialdehyde. L-Aspartate 4-semialdehyde + Orthophosphate + NADP+ <=> 4-Phospho-L-aspartate + NADPH + H+ (R02291, EC 1.2.1.11). Catalysed by aspartate-semialdehyde dehydrogenase: R1T42_11600.
3) L-Aspartate 4-semialdehyde => (2S,4S)-4-Hydroxy-2,3,4,5-tetrahydrodipicolinate. L-Aspartate 4-semialdehyde + Pyruvate <=> (2S,4S)-4-Hydroxy-2,3,4,5-tetrahydrodipicolinate + H2O (R10147, EC 4.3.3.7). Catalysed by 4-hydroxy-tetrahydrodipicolinate synthase: dapA (R1T42_06745).
4) (2S,4S)-4-Hydroxy-2,3,4,5-tetrahydrodipicolinate => 2,3,4,5-Tetrahydrodipicolinate. 2,3,4,5-Tetrahydrodipicolinate + NAD+ + H2O <=> (2S,4S)-4-Hydroxy-2,3,4,5-tetrahydrodipicolinate + NADH + H+ (R04198, EC 1.17.1.8). Catalysed by 4-hydroxy-tetrahydrodipicolinate reductase: dapB (R1T42_04880). Alternatively: 2,3,4,5-Tetrahydrodipicolinate + NADP+ + H2O <=> (2S,4S)-4-Hydroxy-2,3,4,5-tetrahydrodipicolinate + NADPH + H+ (R04199, EC 1.17.1.8). Catalysed by 4-hydroxy-tetrahydrodipicolinate reductase: dapB.
5) 2,3,4,5-Tetrahydrodipicolinate => LL-2,6-Diaminoheptanedioate. LL-2,6-Diaminoheptanedioate + 2-Oxoglutarate <=> 2,3,4,5-Tetrahydrodipicolinate + L-Glutamate + H2O (R07613, EC 2.6.1.83). Catalysed by LL-diaminopimelate aminotransferase: R1T42_13700.
6) LL-2,6-Diaminoheptanedioate <=> meso-2,6-Diaminoheptanedioate (R02735, EC 5.1.1.7). Catalysed by diaminopimelate epimerase: dapF (R1T42_00420).
7) meso-2,6-Diaminoheptanedioate => L-Lysine. meso-2,6-Diaminoheptanedioate <=> L-Lysine + CO2 (R00451, EC 4.1.1.20). Catalysed by diaminopimelate decarboxylase: lysA (R1T42_03395).

## Histidine biosynthesis, PRPP => histidine (module M00026, complete in this genome)
1) 5-Phospho-alpha-D-ribose 1-diphosphate => 1-(5-Phospho-D-ribosyl)-ATP. 1-(5-Phospho-D-ribosyl)-ATP + Diphosphate <=> ATP + 5-Phospho-alpha-D-ribose 1-diphosphate (R01071, EC 2.4.2.17). Catalysed by ATP phosphoribosyltransferase: hisG (R1T42_08695).
2) 1-(5-Phospho-D-ribosyl)-ATP => Phosphoribosyl-AMP. 1-(5-Phospho-D-ribosyl)-ATP + H2O <=> Phosphoribosyl-AMP + Diphosphate (R04035, EC 3.6.1.31). Catalysed by phosphoribosyl-AMP cyclohydrolase / phosphoribosyl-ATP pyrophosphohydrolase: hisIE (R1T42_08730).
3) Phosphoribosyl-AMP => 5-(5-Phospho-D-ribosylaminoformimino)-1-(5-phosphoribosyl)-imidazole-4-carboxamide. Phosphoribosyl-AMP + H2O <=> 5-(5-Phospho-D-ribosylaminoformimino)-1-(5-phosphoribosyl)-imidazole-4-carboxamide (R04037, EC 3.5.4.19). Catalysed by phosphoribosyl-AMP cyclohydrolase / phosphoribosyl-ATP pyrophosphohydrolase: hisIE.
4) 5-(5-Phospho-D-ribosylaminoformimino)-1-(5-phosphoribosyl)-imidazole-4-carboxamide <=> N-(5'-Phospho-D-1'-ribulosylformimino)-5-amino-1-(5''-phospho-D-ribosyl)-4-imidazolecarboxamide (R04640, EC 5.3.1.16). Catalysed by phosphoribosylformimino-5-aminoimidazole carboxamide ribotide isomerase: hisA (R1T42_08720).
5) N-(5'-Phospho-D-1'-ribulosylformimino)-5-amino-1-(5''-phospho-D-ribosyl)-4-imidazolecarboxamide => D-erythro-1-(Imidazol-4-yl)glycerol 3-phosphate. N-(5'-Phospho-D-1'-ribulosylformimino)-5-amino-1-(5''-phospho-D-ribosyl)-4-imidazolecarboxamide + L-Glutamine <=> D-erythro-1-(Imidazol-4-yl)glycerol 3-phosphate + 1-(5'-Phosphoribosyl)-5-amino-4-imidazolecarboxamide + L-Glutamate (R04558, EC 4.3.2.10). Catalysed by imidazole glycerol-phosphate synthase subunit HisF: hisF (R1T42_08725); imidazole glycerol-phosphate synthase subunit HisH: hisH (R1T42_08715).
6) D-erythro-1-(Imidazol-4-yl)glycerol 3-phosphate => 3-(Imidazol-4-yl)-2-oxopropyl phosphate. D-erythro-1-(Imidazol-4-yl)glycerol 3-phosphate <=> 3-(Imidazol-4-yl)-2-oxopropyl phosphate + H2O (R03457, EC 4.2.1.19). Catalysed by imidazoleglycerol-phosphate dehydratase / histidinol-phosphatase: hisB (R1T42_08710).
7) 3-(Imidazol-4-yl)-2-oxopropyl phosphate => L-Histidinol phosphate. L-Histidinol phosphate + 2-Oxoglutarate <=> 3-(Imidazol-4-yl)-2-oxopropyl phosphate + L-Glutamate (R03243, EC 2.6.1.9). Catalysed by histidinol-phosphate aminotransferase: R1T42_08705.
8) L-Histidinol phosphate => L-Histidinol. L-Histidinol phosphate + H2O <=> L-Histidinol + Orthophosphate (R03013, EC 3.1.3.15). Catalysed by imidazoleglycerol-phosphate dehydratase / histidinol-phosphatase: hisB.
9) L-Histidinol => L-Histidinal. L-Histidinol + NAD+ <=> L-Histidinal + NADH + H+ (R03012, EC 1.1.1.23). Catalysed by histidinol dehydrogenase: hisD (R1T42_08700).
10) L-Histidinal => L-Histidine. L-Histidinal + H2O + NAD+ <=> L-Histidine + NADH + H+ (R01163, EC 1.1.1.23). Catalysed by histidinol dehydrogenase: hisD.

## Tryptophan biosynthesis, chorismate => tryptophan (module M00023, complete in this genome)
1) Chorismate => Anthranilate. Chorismate + Ammonia <=> Anthranilate + Pyruvate + H2O (R00985, EC 4.1.3.27). Catalysed by anthranilate synthase component I: R1T42_08655; anthranilate synthase component II: R1T42_08665. Alternatively: Chorismate + L-Glutamine <=> Anthranilate + Pyruvate + L-Glutamate (R00986, EC 4.1.3.27). Catalysed by anthranilate synthase component I: R1T42_08655; anthranilate synthase component II: R1T42_08665.
2) Anthranilate => N-(5-Phospho-D-ribosyl)anthranilate. N-(5-Phospho-D-ribosyl)anthranilate + Diphosphate <=> Anthranilate + 5-Phospho-alpha-D-ribose 1-diphosphate (R01073, EC 2.4.2.18). Catalysed by anthranilate phosphoribosyltransferase: trpD (R1T42_08670).
3) N-(5-Phospho-D-ribosyl)anthranilate <=> 1-(2-Carboxyphenylamino)-1-deoxy-D-ribulose 5-phosphate (R03509, EC 5.3.1.24). Catalysed by phosphoribosylanthranilate isomerase: R1T42_08680.
4) 1-(2-Carboxyphenylamino)-1-deoxy-D-ribulose 5-phosphate => Indoleglycerol phosphate. 1-(2-Carboxyphenylamino)-1-deoxy-D-ribulose 5-phosphate <=> Indoleglycerol phosphate + CO2 + H2O (R03508, EC 4.1.1.48). Catalysed by indole-3-glycerol phosphate synthase: trpC (R1T42_08675).
5) Indoleglycerol phosphate => L-Tryptophan. L-Serine + Indoleglycerol phosphate <=> L-Tryptophan + D-Glyceraldehyde 3-phosphate + H2O (R02722, EC 4.2.1.20). Catalysed by tryptophan synthase alpha chain: trpA (R1T42_08690); tryptophan synthase beta chain: trpB (R1T42_08685).

## Glycolysis, core module involving three-carbon compounds (module M00002, complete in this genome)
1) Glycerone phosphate <=> D-Glyceraldehyde 3-phosphate. D-Glyceraldehyde 3-phosphate <=> Glycerone phosphate (R01015, EC 5.3.1.1). Catalysed by triosephosphate isomerase (TIM): tpiA (R1T42_01625).
2) D-Glyceraldehyde 3-phosphate <=> 3-Phospho-D-glyceroyl phosphate. D-Glyceraldehyde 3-phosphate + Orthophosphate + NAD+ <=> 3-Phospho-D-glyceroyl phosphate + NADH + H+ (R01061, EC 1.2.1.12). Catalysed by glyceraldehyde 3-phosphate dehydrogenase (phosphorylating): R1T42_02580, gap (R1T42_03115), gap (R1T42_08620).
3) 3-Phospho-D-glyceroyl phosphate <=> 3-Phospho-D-glycerate. ATP + 3-Phospho-D-glycerate <=> ADP + 3-Phospho-D-glyceroyl phosphate (R01512, EC 2.7.2.3). Catalysed by phosphoglycerate kinase: R1T42_11960.
4) 3-Phospho-D-glycerate <=> 2-Phospho-D-glycerate. 2-Phospho-D-glycerate <=> 3-Phospho-D-glycerate (R01518, EC 5.4.2.12). Catalysed by 2,3-bisphosphoglycerate-independent phosphoglycerate mutase: gpmI (R1T42_09575).
5) 2-Phospho-D-glycerate <=> Phosphoenolpyruvate. 2-Phospho-D-glycerate <=> Phosphoenolpyruvate + H2O (R00658, EC 4.2.1.11). Catalysed by enolase 1/2/3: eno (R1T42_08265).
6) Phosphoenolpyruvate => Pyruvate. ATP + Pyruvate <=> ADP + Phosphoenolpyruvate (R00200, EC 2.7.1.40). Catalysed by pyruvate kinase: pyk (R1T42_13025).

## Pentose phosphate pathway, non-oxidative phase, fructose-6P => ribose-5P (module M00007, complete in this genome)
1) D-Fructose 6-phosphate + D-Glyceraldehyde 3-phosphate <=> D-Erythrose 4-phosphate + D-Xylulose 5-phosphate (R01067, EC 2.2.1.1). Catalysed by transketolase: R1T42_07520, R1T42_07525.
2) D-Erythrose 4-phosphate + D-Fructose 6-phosphate <=> Sedoheptulose 7-phosphate + D-Glyceraldehyde 3-phosphate. Sedoheptulose 7-phosphate + D-Glyceraldehyde 3-phosphate <=> D-Erythrose 4-phosphate + D-Fructose 6-phosphate (R08575, EC 2.2.1.2). Catalysed by transaldolase: fsa (R1T42_02010).
3) Sedoheptulose 7-phosphate + D-Glyceraldehyde 3-phosphate <=> D-Ribose 5-phosphate + D-Xylulose 5-phosphate (R01641, EC 2.2.1.1). Catalysed by transketolase: R1T42_07520, R1T42_07525.
4) D-Xylulose 5-phosphate <=> D-Ribulose 5-phosphate. D-Ribulose 5-phosphate <=> D-Xylulose 5-phosphate (R01529, EC 5.1.3.1). Catalysed by ribulose-phosphate 3-epimerase: rpe (R1T42_09770).
5) D-Ribulose 5-phosphate <=> D-Ribose 5-phosphate. D-Ribose 5-phosphate <=> D-Ribulose 5-phosphate (R01056, EC 5.3.1.6). Catalysed by ribose 5-phosphate isomerase B: R1T42_11845.

## Citrate cycle, first carbon oxidation, oxaloacetate => 2-oxoglutarate (module M00010, complete in this genome)
1) Oxaloacetate + Acetyl-CoA => Citrate. Citrate + CoA <=> Acetyl-CoA + H2O + Oxaloacetate (R00351, EC 2.3.3.1). Catalysed by citrate synthase: R1T42_08255.
2) Citrate => Isocitrate. Citrate <=> cis-Aconitate + H2O (R01325, EC 4.2.1.3). Catalysed by aconitate hydratase 2 / 2-methylisocitrate dehydratase: R1T42_07615; aconitate hydratase A / 2-methylisocitrate dehydratase: R1T42_07610. Then: Isocitrate <=> cis-Aconitate + H2O (R01900, EC 4.2.1.3). Catalysed by aconitate hydratase 2 / 2-methylisocitrate dehydratase: R1T42_07615; aconitate hydratase A / 2-methylisocitrate dehydratase: R1T42_07610. Alternatively: Citrate <=> Isocitrate (R01324, EC 4.2.1.3). Catalysed by aconitate hydratase 2 / 2-methylisocitrate dehydratase: R1T42_07615; aconitate hydratase A / 2-methylisocitrate dehydratase: R1T42_07610.
3) Isocitrate => 2-Oxoglutarate. Isocitrate + NADP+ <=> Oxalosuccinate + NADPH + H+ (R01899, EC 1.1.1.42). Catalysed by isocitrate dehydrogenase: R1T42_07075. Then: Oxalosuccinate <=> 2-Oxoglutarate + CO2 (R00268, EC 1.1.1.42). Catalysed by isocitrate dehydrogenase: R1T42_07075. Alternatively: Isocitrate + NADP+ <=> 2-Oxoglutarate + CO2 + NADPH + H+ (R00267, EC 1.1.1.42). Catalysed by isocitrate dehydrogenase: R1T42_07075.

## Lysine biosynthesis, succinyl-DAP pathway, aspartate => lysine (module M00016, partly present)
1) L-Aspartate => 4-Phospho-L-aspartate. Reaction R00480 (R1T42_04090, R1T42_13365, R1T42_13645), as in step 1 of module M00527.
2) 4-Phospho-L-aspartate => L-Aspartate 4-semialdehyde. Reaction R02291 (R1T42_11600), as in step 2 of module M00527.
3) L-Aspartate 4-semialdehyde => (2S,4S)-4-Hydroxy-2,3,4,5-tetrahydrodipicolinate. Reaction R10147 (dapA), as in step 3 of module M00527.
4) (2S,4S)-4-Hydroxy-2,3,4,5-tetrahydrodipicolinate => 2,3,4,5-Tetrahydrodipicolinate. Reaction R04198 (dapB), as in step 4 of module M00527. Alternatively: Reaction R04199 (dapB), as in step 4 of module M00527.
5) 2,3,4,5-Tetrahydrodipicolinate => N-Succinyl-2-L-amino-6-oxoheptanedioate. Succinyl-CoA + 2,3,4,5-Tetrahydrodipicolinate + H2O <=> CoA + N-Succinyl-2-L-amino-6-oxoheptanedioate (R04365, EC 2.3.1.117). Catalysed by 2,3,4,5-tetrahydropyridine-2,6-dicarboxylate N-succinyltransferase: R1T42_00700.
6) N-Succinyl-2-L-amino-6-oxoheptanedioate => N-Succinyl-LL-2,6-diaminoheptanedioate. N-Succinyl-LL-2,6-diaminoheptanedioate + 2-Oxoglutarate <=> N-Succinyl-2-L-amino-6-oxoheptanedioate + L-Glutamate (R04475, EC 2.6.1.17). Catalysed by acetylornithine/N-succinyldiaminopimelate aminotransferase: R1T42_05995, R1T42_08090.
7) N-Succinyl-LL-2,6-diaminoheptanedioate => LL-2,6-Diaminoheptanedioate. Reaction R02734.
8) LL-2,6-Diaminoheptanedioate => meso-2,6-Diaminoheptanedioate. Reaction R02735 (dapF), as in step 6 of module M00527.
9) meso-2,6-Diaminoheptanedioate => L-Lysine. Reaction R00451 (lysA), as in step 7 of module M00527.

## Arginine biosynthesis, glutamate => acetylcitrulline => arginine (module M00845, partly present)
1) L-Glutamate => N-Acetyl-L-glutamate. Reaction R00259.
2) N-Acetyl-L-glutamate => N-Acetyl-L-glutamate 5-phosphate. ATP + N-Acetyl-L-glutamate <=> ADP + N-Acetyl-L-glutamate 5-phosphate (R02649, EC 2.7.2.8). Catalysed by acetylglutamate kinase: argB (R1T42_08080).
3) N-Acetyl-L-glutamate 5-phosphate => N-Acetyl-L-glutamate 5-semialdehyde. N-Acetyl-L-glutamate 5-semialdehyde + Orthophosphate + NADP+ <=> N-Acetyl-L-glutamate 5-phosphate + NADPH + H+ (R03443, EC 1.2.1.38). Catalysed by N-acetyl-gamma-glutamyl-phosphate reductase: argC (R1T42_08100).
4) N-Acetyl-L-glutamate 5-semialdehyde => N-Acetylornithine. N-Acetylornithine + 2-Oxoglutarate <=> N-Acetyl-L-glutamate 5-semialdehyde + L-Glutamate (R02283, EC 2.6.1.11). Catalysed by acetylornithine/N-succinyldiaminopimelate aminotransferase: R1T42_05995, R1T42_08090.
5) N-Acetylornithine + Carbamoyl phosphate => N-Acetyl-L-citrulline. Reaction R07245.
6) N-Acetyl-L-citrulline => L-Citrulline. N-Acetyl-L-citrulline + H2O <=> Acetate + L-Citrulline (R09107, EC 3.5.1.16). Catalysed by acetylornithine deacetylase: R1T42_08075.
7) L-Citrulline + L-Aspartate => N-(L-Arginino)succinate. ATP + L-Citrulline + L-Aspartate <=> AMP + Diphosphate + N-(L-Arginino)succinate (R01954, EC 6.3.4.5). Catalysed by argininosuccinate synthase: R1T42_08105.
8) N-(L-Arginino)succinate => L-Arginine + Fumarate. N-(L-Arginino)succinate <=> Fumarate + L-Arginine (R01086, EC 4.3.2.1). Catalysed by argininosuccinate lyase: argH (R1T42_08070).

## Shikimate pathway, phosphoenolpyruvate + erythrose-4P => chorismate (module M00022, partly present)
1) Phosphoenolpyruvate + D-Erythrose 4-phosphate => 2-Dehydro-3-deoxy-D-arabino-heptonate 7-phosphate. Reaction R01826.
2) 2-Dehydro-3-deoxy-D-arabino-heptonate 7-phosphate => 3-Dehydroquinate. 2-Dehydro-3-deoxy-D-arabino-heptonate 7-phosphate <=> 3-Dehydroquinate + Orthophosphate (R03083, EC 4.2.3.4). Catalysed by 3-dehydroquinate synthase: aroB (R1T42_03415).
3) 3-Dehydroquinate => 3-Dehydroshikimate. 3-Dehydroquinate <=> 3-Dehydroshikimate + H2O (R03084, EC 4.2.1.10). Catalysed by 3-dehydroquinate dehydratase II: aroQ (R1T42_00830).
4) 3-Dehydroshikimate => Shikimate. Reaction R02413.
5) Shikimate => Shikimate 3-phosphate. ATP + Shikimate <=> ADP + Shikimate 3-phosphate (R02412, EC 2.7.1.71). Catalysed by shikimate kinase: R1T42_07555.
6) Shikimate 3-phosphate => 5-O-(1-Carboxyvinyl)-3-phosphoshikimate. Phosphoenolpyruvate + Shikimate 3-phosphate <=> Orthophosphate + 5-O-(1-Carboxyvinyl)-3-phosphoshikimate (R03460, EC 2.5.1.19). Catalysed by 3-phosphoshikimate 1-carboxyvinyltransferase: R1T42_13730.
7) 5-O-(1-Carboxyvinyl)-3-phosphoshikimate => Chorismate. 5-O-(1-Carboxyvinyl)-3-phosphoshikimate <=> Chorismate + Orthophosphate (R01714, EC 4.2.3.5). Catalysed by chorismate synthase: aroC (R1T42_02980).

## Methionine biosynthesis, aspartate => homoserine => methionine (module M00017, partly present)
1) L-Aspartate => 4-Phospho-L-aspartate. Reaction R00480 (R1T42_04090, R1T42_13365, R1T42_13645), as in step 1 of module M00527.
2) 4-Phospho-L-aspartate => L-Aspartate 4-semialdehyde. Reaction R02291 (R1T42_11600), as in step 2 of module M00527.
3) L-Aspartate 4-semialdehyde => L-Homoserine. L-Homoserine + NAD+ <=> L-Aspartate 4-semialdehyde + NADH + H+ (R01773, EC 1.1.1.3). Catalysed by bifunctional aspartokinase / homoserine dehydrogenase 1: R1T42_13645. Alternatively: L-Homoserine + NADP+ <=> L-Aspartate 4-semialdehyde + NADPH + H+ (R01775, EC 1.1.1.3). Catalysed by bifunctional aspartokinase / homoserine dehydrogenase 1: R1T42_13645.
4) L-Homoserine => O-Succinyl-L-homoserine. Reaction R01777.
5) O-Succinyl-L-homoserine => L-Cystathionine. Reaction R03260.
6) From the product of step 3: L-Homoserine => O-Phospho-L-homoserine. Reaction R01771.
7) O-Phospho-L-homoserine => L-Cystathionine. Reaction R13363.
8) L-Cystathionine => L-Homocysteine. Reaction R01286.
9) L-Homocysteine => L-Methionine. 5-Methyltetrahydrofolate + L-Homocysteine <=> Tetrahydrofolate + L-Methionine (R00946, EC 2.1.1.13). Catalysed by 5-methyltetrahydrofolate--homocysteine methyltransferase: metH (R1T42_08740), R1T42_08745.

## Phenylalanine biosynthesis, chorismate => phenylpyruvate => phenylalanine (module M00024, partly present)
1) Chorismate <=> Prephenate (R01715, EC 5.4.99.5). Catalysed by chorismate mutase: R1T42_13710.
2) Prephenate => Phenylpyruvate. Prephenate <=> Phenylpyruvate + H2O + CO2 (R01373, EC 4.2.1.51). Catalysed by prephenate dehydratase: R1T42_13695.
3) Phenylpyruvate => L-Phenylalanine. L-Phenylalanine + 2-Oxoglutarate <=> Phenylpyruvate + L-Glutamate (R00694, EC 2.6.1.1, 2.6.1.9). Catalysed by aspartate aminotransferase: R1T42_08590, R1T42_09700; histidinol-phosphate aminotransferase: R1T42_08705.

## Tyrosine biosynthesis, chorismate => HPP => tyrosine (module M00025, partly present)
1) Chorismate => Prephenate. Reaction R01715 (R1T42_13710), as in step 1 of module M00024.
2) Prephenate => 3-(4-Hydroxyphenyl)pyruvate. Prephenate + NAD+ <=> 3-(4-Hydroxyphenyl)pyruvate + CO2 + NADH + H+ (R01728, EC 1.3.1.12). Catalysed by prephenate dehydrogenase: R1T42_13705.
3) 3-(4-Hydroxyphenyl)pyruvate => L-Tyrosine. L-Tyrosine + 2-Oxoglutarate <=> 3-(4-Hydroxyphenyl)pyruvate + L-Glutamate (R00734, EC 2.6.1.1, 2.6.1.9). Catalysed by aspartate aminotransferase: R1T42_08590, R1T42_09700; histidinol-phosphate aminotransferase: R1T42_08705.

## Serine biosynthesis, glycerate-3P => serine (module M00020, partly present)
1) 3-Phospho-D-glycerate <=> 3-Phosphonooxypyruvate. 3-Phospho-D-glycerate + NAD+ <=> 3-Phosphonooxypyruvate + NADH + H+ (R01513, EC 1.1.1.95). Catalysed by D-3-phosphoglycerate dehydrogenase / 2-oxoglutarate reductase: R1T42_04470, R1T42_13395.
2) 3-Phosphonooxypyruvate <=> O-Phospho-L-serine. O-Phospho-L-serine + 2-Oxoglutarate <=> 3-Phosphonooxypyruvate + L-Glutamate (R04173, EC 2.6.1.52). Catalysed by phosphoserine aminotransferase: serC (R1T42_04475).
3) O-Phospho-L-serine => L-Serine. Reaction R00582.

## Cysteine biosynthesis, homocysteine + serine => cysteine (module M00338, partly present)
1) L-Serine + L-Homocysteine => L-Cystathionine. L-Serine + L-Homocysteine <=> L-Cystathionine + H2O (R01290, EC 4.2.1.22). Catalysed by cystathionine beta-synthase: R1T42_03655, R1T42_14220.
2) L-Cystathionine => L-Cysteine. L-Cystathionine + H2O <=> L-Cysteine + Ammonia + 2-Oxobutanoate (R01001, EC 4.4.1.1). Catalysed by cystathionine gamma-lyase / homocysteine desulfhydrase: R1T42_07130.

## Formaldehyde assimilation, ribulose monophosphate pathway (module M00345, partly present)
1) D-Ribulose 5-phosphate + Formaldehyde <=> D-arabino-Hex-3-ulose 6-phosphate. Reaction R05338.
2) D-arabino-Hex-3-ulose 6-phosphate <=> D-Fructose 6-phosphate. Reaction R05339.
3) D-Fructose 6-phosphate <=> D-Fructose 1,6-bisphosphate. ATP + D-Fructose 6-phosphate <=> ADP + D-Fructose 1,6-bisphosphate (R00756, EC 2.7.1.11). Catalysed by 6-phosphofructokinase 1: pfkA (R1T42_03110).
4) D-Fructose 1,6-bisphosphate <=> D-Glyceraldehyde 3-phosphate. D-Fructose 1,6-bisphosphate <=> Glycerone phosphate + D-Glyceraldehyde 3-phosphate (R01068, EC 4.1.2.13). Catalysed by fructose-bisphosphate aldolase, class II: fbaA (R1T42_09740).

## Further reactions
- 3-Methyl-2-oxobutanoic acid <=> L-Valine. L-Valine + 2-Oxoglutarate <=> 3-Methyl-2-oxobutanoic acid + L-Glutamate (R01214, EC 2.6.1.42). Catalysed by branched-chain amino acid aminotransferase: R1T42_05075, R1T42_05285.
- (S)-3-Methyl-2-oxopentanoic acid <=> L-Isoleucine. L-Isoleucine + 2-Oxoglutarate <=> (S)-3-Methyl-2-oxopentanoic acid + L-Glutamate (R02199, EC 2.6.1.42). Catalysed by branched-chain amino acid aminotransferase: R1T42_05075, R1T42_05285.
- L-Methionine => S-Adenosyl-L-methionine. Orthophosphate + Diphosphate + S-Adenosyl-L-methionine <=> ATP + L-Methionine + H2O (R00177, EC 2.5.1.6). Catalysed by S-adenosylmethionine synthetase: metK (R1T42_13630).
- N-Acetylornithine => L-Ornithine. N-Acetylornithine + H2O <=> Acetate + L-Ornithine (R00669, EC 3.5.1.16). Catalysed by acetylornithine deacetylase: R1T42_08075.
- (S)-1-Pyrroline-5-carboxylate => L-Proline. L-Proline + NADP+ <=> (S)-1-Pyrroline-5-carboxylate + NADPH + H+ (R01251, EC 1.5.1.2). Catalysed by pyrroline-5-carboxylate reductase: proC (R1T42_08095).
- L-Arogenate => L-Phenylalanine. L-Arogenate <=> L-Phenylalanine + H2O + CO2 (R00691, EC 4.2.1.51). Catalysed by prephenate dehydratase: R1T42_13695.
- L-Serine => O-Acetyl-L-serine. L-Serine + Acetyl-CoA <=> O-Acetyl-L-serine + CoA (R00586, EC 2.3.1.30). Catalysed by serine O-acetyltransferase: R1T42_01450.
- D-Ribose 5-phosphate => 5-Phospho-alpha-D-ribose 1-diphosphate. ATP + D-Ribose 5-phosphate <=> AMP + 5-Phospho-alpha-D-ribose 1-diphosphate (R01049, EC 2.7.6.1). Catalysed by ribose-phosphate pyrophosphokinase: R1T42_13455.
- L-Aspartate <=> Oxaloacetate. L-Aspartate + 2-Oxoglutarate <=> Oxaloacetate + L-Glutamate (R00355, EC 2.6.1.1). Catalysed by aspartate aminotransferase: R1T42_08590, R1T42_09700.
- L-Aspartate => L-Asparagine. ATP + L-Aspartate + L-Glutamine + H2O <=> AMP + Diphosphate + L-Asparagine + L-Glutamate (R00578, EC 6.3.5.4). Catalysed by asparagine synthase (glutamine-hydrolysing): asnB (R1T42_08650).
- L-Glutamate => L-Glutamine. ATP + L-Glutamate + Ammonia <=> ADP + Orthophosphate + L-Glutamine (R00253, EC 6.3.1.2). Catalysed by glutamine synthetase: R1T42_01995.
- L-Threonine <=> Glycine. L-Threonine <=> Glycine + Acetaldehyde (R00751, EC 4.1.2.48). Catalysed by threonine aldolase: R1T42_03635.
- Glycine <=> L-Serine. 5,10-Methylenetetrahydrofolate + Glycine + H2O <=> Tetrahydrofolate + L-Serine (R00945, EC 2.1.2.1). Catalysed by glycine hydroxymethyltransferase: glyA (R1T42_06300).
- L-Serine => Pyruvate. L-Serine <=> Pyruvate + Ammonia (R00220, EC 4.3.1.17). Catalysed by L-serine dehydratase: R1T42_04170.
- (S)-1-Pyrroline-5-carboxylate => L-Proline. L-Proline + NAD+ <=> (S)-1-Pyrroline-5-carboxylate + NADH + H+ (R01248, EC 1.5.1.2). Catalysed by pyrroline-5-carboxylate reductase: proC.
- L-Phenylalanine => L-Tyrosine. Tetrahydrobiopterin + L-Phenylalanine + Oxygen <=> Dihydrobiopterin + L-Tyrosine + H2O (R01795, EC 1.14.16.1). Catalysed by phenylalanine-4-hydroxylase: R1T42_08755.
- L-Histidinol => L-Histidine. L-Histidinol + 2 NAD+ + H2O <=> L-Histidine + 2 NADH + 2 H+ (R01158, EC 1.1.1.23). Catalysed by histidinol dehydrogenase: hisD.
- L-Leucine <=> 4-Methyl-2-oxopentanoate. L-Leucine + 2-Oxoglutarate <=> 4-Methyl-2-oxopentanoate + L-Glutamate (R01090, EC 2.6.1.42). Catalysed by branched-chain amino acid aminotransferase: R1T42_05075, R1T42_05285.

## Modules complete in this genome
- Lysine biosynthesis, DAP aminotransferase pathway, aspartate => lysine (M00527)
- Tryptophan biosynthesis, chorismate => tryptophan (M00023)
- Histidine biosynthesis, PRPP => histidine (M00026)
- Citrate cycle, first carbon oxidation, oxaloacetate => 2-oxoglutarate (M00010)
- Glycolysis, core module involving three-carbon compounds (M00002)
- PRPP biosynthesis, ribose-5P => PRPP (M00005)
- Pentose phosphate pathway, non-oxidative phase, fructose-6P => ribose-5P (M00007)
